Acidovorax_sp__Leaf84_SEED_model (roschlec/phdproject): Biotin metabolism
Organism: Acidovorax sp. Leaf84
6 reactions and 9 genes.
The model file names no subsystems; reactions are grouped by the subsystem or pathway that their identifiers have in BiGG, VMH, KEGG or MetaCyc, so a group may be only a fragment of its pathway.

1. Biotinyl-5'-AMP:apo-[carboxylase] ligase (AMP-forming) (rxn06864_c0), EC 6.3.4.10, 6.3.4.11, 6.3.4.15
   Biotinyl-5-AMP + Apo-[carboxylase] <=> AMP + H+ + Holo-[carboxylase]  (cytosol_0)
   Genes: fig|1736240.5.peg.1780 or fig|1736240.5.peg.3046

2. Biotin:CoA ligase (AMP-forming) (rxn00792_c0), EC 6.2.1.11, 6.3.4.10, 6.3.4.11
   PPi + Biotinyl-5-AMP => ATP + BIOT  (cytosol_0)
   Genes: fig|1736240.5.peg.1780 or fig|1736240.5.peg.3046

3. N6-D-Biotinyl-L-lysine amidohydrolase (rxn00795_c0), EC 3.5.1.12
   H2O + Biocytin <=> L-Lysine + BIOT  (cytosol_0)
   Genes: fig|1736240.5.peg.2467 or fig|1736240.5.peg.1732

4. 6 Carboxyhexanoyl CoA L alanine C carboxyhexanoyltransferase decarboxylating (rxn02297_c0), EC 2.3.1.47
   L-Alanine + H+ + Pimeloyl-CoA => CoA + CO2 + 8-Amino-7-oxononanoate  (cytosol_0)
   Genes: fig|1736240.5.peg.3332

5. S-Adenosyl-L-methionine:8-amino-7-oxononanoate aminotransferase (rxn02312_c0), EC 2.6.1.62
   S-Adenosyl-L-methionine + 8-Amino-7-oxononanoate <=> 7-8-Diaminononanoate + S-Adenosyl-4-methylthio-2-oxobutanoate  (cytosol_0)
   Genes: fig|1736240.5.peg.3003 or fig|1736240.5.peg.3831 or fig|1736240.5.peg.3334

6. 7,8-Diaminononanoate:carbon-dioxide cyclo-ligase (rxn02277_c0), EC 6.3.3.3
   ATP + CO2 + 7-8-Diaminononanoate => ADP + Phosphate + 3 H+ + Dethiobiotin  (cytosol_0)
   Genes: fig|1736240.5.peg.3333